Membrane Lipid Metabolism in an organism or community that the file does not name
Subsystem of SRR9274925.asm1 (Gibbons-Lab/2021_microbiome_course_data), a genome-scale metabolic model of an organism or community that the file does not name. It holds 5 reactions and 5 genes.
The model file names no subsystems; reactions are grouped by the subsystem or pathway that their identifiers have in BiGG, VMH, KEGG or MetaCyc, so a group may be only a fragment of its pathway.

1. Acetyl-CoA carboxylase (ACCOAC), EC 6.4.1.2
   Acetyl-CoA + ATP + Bicarbonate -> ADP + H+ + Malonyl CoA + Phosphate  (cytosol)
   Genes: k141_12_65 or k141_12_66 or k141_19_9 or (k141_12_65 and k141_12_66) or (k141_12_65 and k141_19_9)

2. Malonyl-CoA-ACP transacylase (MCOATA), EC 2.3.1.-, 2.3.1.0, 2.3.1.39, 2.3.1.85, 2.3.1.86
   Acyl carrier protein + Malonyl CoA <-> CoA + Malonyl-[acyl-carrier protein]  (cytosol)
   Genes: k141_12_67

3. Acyl-CoA dehydrogenase (tetradecanoyl-CoA) (ACOAD6f), EC 1.3.3.6, 1.3.8.7, 1.3.8.8, 1.3.8.9, 1.3.99.-, 1.3.99.3
   FAD + Tetradecanoyl-CoA (n-C14:0CoA) <-> FADH2 + Trans-Tetradec-2-enoyl-CoA  (cytosol)

4. 3-cis-2-trans-enoyl-CoA isomerase (CTECOAI6), EC 5.3.3.8
   Tetradecenoyl-CoA (n-C14:1CoA) <-> Trans-Tetradec-2-enoyl-CoA  (cytosol)

5. Acetyl-CoA:oxalate CoA-transferase (ACOXT)
   Acetyl-CoA + Oxalate <-> Acetate + Oxalyl-CoA  (cytosol)
   Genes: k141_25_52